1120942.4 (emmamglass/ProbioticsAndWomensHealth): genome-scale metabolic model of Schaalia georgiae DSM 6843
File 1120942.4.sbml in the GitHub repository emmamglass/ProbioticsAndWomensHealth.

The model has 909 reactions, 1015 metabolites and 656 genes. Metabolites by compartment: cytosol 967, extracellular 48.
The model file names no subsystems; reactions are grouped by the subsystem or pathway that their identifiers have in BiGG, VMH, KEGG or MetaCyc, so a group may be only a fragment of its pathway.

Subsystems (reactions, genes):
- Reactions with no subsystem: 84, 89
- Purine metabolism: 75, 74
- Exchange and demand reactions: 49, 0
- Transport: 43, 0
- Pyrimidine metabolism: 36, 39
- Fatty acid biosynthesis: 33, 9
- Glycolysis / Gluconeogenesis: 29, 40
- Cysteine and methionine metabolism: 24, 19
- Galactose metabolism: 21, 15
- Fructose and mannose metabolism: 20, 26
- Glycine, serine and threonine metabolism: 19, 23
- Ubiquinone and other terpenoid-quinone biosynthesis: 18, 17
- Phenylalanine, tyrosine and tryptophan biosynthesis: 17, 20
- Porphyrin and chlorophyll metabolism: 16, 20
- Arginine and proline metabolism: 16, 19
- Valine, leucine and isoleucine biosynthesis: 16, 8
- Pentose phosphate pathway: 15, 25
- Nicotinate and nicotinamide metabolism: 15, 20
- Amino sugar and nucleotide sugar metabolism: 14, 15
- Alanine, aspartate and glutamate metabolism: 14, 19
- Valine, leucine and isoleucine degradation: 13, 8
- Pantothenate and CoA biosynthesis: 13, 14
- Starch and sucrose metabolism: 12, 19
- Glycerophospholipid metabolism: 12, 18
- Folate biosynthesis: 12, 13
- Terpenoid backbone biosynthesis: 12, 10
- One carbon pool by folate: 12, 8
- Lysine biosynthesis: 10, 18
- Pentose and glucuronate interconversions: 9, 11
- Inositol phosphate metabolism: 8, 9
- Phenylalanine metabolism: 8, 10
- Drug metabolism - other enzymes: 8, 8
- Citrate cycle (TCA cycle): 7, 11
- Pyruvate metabolism: 7, 12
- Glycerolipid metabolism: 7, 11
- Fatty acid elongation: 7, 1
- beta-Alanine metabolism: 6, 5
- Fatty Acid Degradation: 6, 4
- Streptomycin biosynthesis: 6, 16
- Peptidoglycan biosynthesis: 6, 9
- Selenocompound metabolism: 6, 14
- Glucosinolate biosynthesis: 6, 1
- Methane metabolism: 5, 7
- Glyoxylate and dicarboxylate metabolism: 5, 12
- Chlorocyclohexane and chlorobenzene degradation: 5, 2
- Vitamin B6 metabolism: 5, 4
- Glutathione metabolism: 5, 5
- Sphingolipid metabolism: 4, 8
- Riboflavin metabolism: 4, 6
- Aminobenzoate degradation: 4, 3
- Nitrogen metabolism: 4, 8
- Thiamine metabolism: 4, 4
- Arachidonic acid metabolism: 4, 1
- Propanoate metabolism: 4, 5
- Tyrosine metabolism: 4, 3
- phytyl diphosphate biosynthesis: 3, 1
- fatty acid beta-oxidation II (peroxisome): 3, 2
- D-Glutamine and D-glutamate metabolism: 3, 3
- Histidine metabolism: 3, 3
- Lipoic acid metabolism: 3, 2
- Chloroalkane and chloroalkene degradation: 3, 3
- Drug metabolism - cytochrome P450: 3, 1
- Primary bile acid biosynthesis: 3, 1
- Tryptophan metabolism: 2, 2
- Benzoate degradation: 2, 2
- Cyanoamino acid metabolism: 2, 6
- Phenylpropanoid biosynthesis: 2, 7
- Lipopolysaccharide biosynthesis: 2, 2
- D-Alanine metabolism: 2, 5
- Fluorobenzoate degradation: 2, 2
- Toluene degradation: 2, 2
- Carbon fixation in photosynthetic organisms: 2, 3
- molybdenum cofactor biosynthesis: 2, 7
- Aminoacyl-tRNA biosynthesis: 2, 3
- Biotin metabolism: 2, 2
- Sulfur metabolism: 2, 3
- Taurine and hypotaurine metabolism: 2, 2
- Biosynthesis of ansamycins: 2, 2
- Naphthalene degradation: 2, 1
- superpathway of cytosolic glycolysis (plants), pyruvate dehydrogenase and TCA cycle: 1, 5
- glycerol degradation V: 1, 6
- lactose degradation II: 1, 4
- Limonene and pinene degradation: 1, 3
- Caprolactam degradation: 1, 3
- C5-Branched dibasic acid metabolism: 1, 2
- Polyketide sugar unit biosynthesis: 1, 1
- Clavulanic acid biosynthesis: 1, 1
- Steroid hormone biosynthesis: 1, 2
- enterobacterial common antigen biosynthesis: 1, 2
- Butirosin and neomycin biosynthesis: 1, 2
- pyruvate fermentation to acetate and lactate I: 1, 6
- cyanate degradation: 1, 1
- Glycosphingolipid biosynthesis - ganglio series: 1, 1
- N-Glycan biosynthesis: 1, 5
- ribose phosphorylation: 1, 1
- Biosynthesis of unsaturated fatty acids: 1, 1
- unsaturated, even numbered fatty acid beta-oxidation: 1, 1
- Metabolism of xenobiotics by cytochrome P450: 1, 1
- Retinol metabolism: 1, 1
- Biosynthesis of type II polyketide products: 1, 1
- superpathway of seleno-compound metabolism: 1, 1
- trehalose degradation I (low osmolarity): 1, 1
- Styrene degradation: 1, 1
- iron reduction and absorption: 1, 0
- L-lysine biosynthesis I: 1, 0
- nitrite-dependent anaerobic methane oxidation: 1, 0
- nitrate reduction I (denitrification): 1, 0
- nitrate reduction II (assimilatory): 1, 0

Biomass reaction Biomass Reaction: 0.4 Protein biosynthesis + 0.15 RNA transcription + 0.05 DNA replication + 0.05 Lipid + 0.2 Cofactor Pool + 20 H2O + 20 ATP => Biomass + 20 ADP + 20 Phosphate